Path2Models BMID000000140841: D-Glutamine and D-glutamate metabolism
Organism: Macrococcus caseolyticus (strain JCSC5402)
6 reactions and 12 genes.
The model assigns no subsystems; reactions are grouped by the KEGG pathway of their KEGG reaction, so a group may be only a fragment of its pathway. Arrows are two-way because the pipeline did not curate directions.

reaction | equation | compartment | EC | gene rule | PMID
UDP-N-acetylmuramoyl-L-alanine:D-glutamate ligase(ADP-forming) | H(+) + ADP + phosphate + UDP-N-acetylmuramoyl-L-alanyl-D-glutamate(4-) <-> UDP-N-acetylmuramoyl-L-alaninate(3-) + ATP + D-glutamate | intracellular | 6.3.2.9 | MCCL_0755 or MetaCyc_GI03_768_MONOMER | -
glutamate racemase | L-glutamate <-> D-glutamate | intracellular | 5.1.1.3 | MCCL_1315 or MetaCyc_GI03_1328_MONOMER | -
UDP-N-acetylmuramate:L-alanine ligase (ADP-forming) | H(+) + UDP-N-acetylmuramoyl-L-alaninate(3-) + ADP + phosphate <-> ATP + L-alanine zwitterion + UDP-N-acetyl-alpha-D-muramate | intracellular | 6.3.2.8 | MCCL_1417 or MetaCyc_GI03_1430_MONOMER | -
L-Glutamine amidohydrolase | H2O + L-glutamine zwitterion <-> NH4(+) + L-glutamate | intracellular | 1.4.1.13, 1.4.7.1, 3.5.1.2, 3.5.1.38, 4.3.3.6, 6.3.5.4, 6.3.5.5 | MCCL_0900 or MetaCyc_GI03_784_MONOMER or MetaCyc_GI03_785_MONOMER or MetaCyc_GI03_1943_MONOMER | -
L-glutamate:NAD+ oxidoreductase (deaminating) | H2O + NAD(+) + L-glutamate <-> H(+) + NADH(2-) + NH4(+) + 2-oxoglutarate | intracellular | 1.4.1.2, 1.4.1.3, 1.4.1.4 | MCCL_0584 or MetaCyc_GI03_597_MONOMER | -
L-Glutamate:NADP+ oxidoreductase (deaminating) | H2O + NADP(+) + L-glutamate <-> H(+) + NH4(+) + 2-oxoglutarate + NADPH | intracellular | 1.4.1.13, 1.4.1.2, 1.4.1.3, 1.4.1.4 | MCCL_0584 or MetaCyc_GI03_597_MONOMER | -

Genes: MCCL_0584, MetaCyc_GI03_597_MONOMER, MCCL_1417, MetaCyc_GI03_1430_MONOMER, MCCL_0755, MetaCyc_GI03_768_MONOMER, MCCL_1315, MetaCyc_GI03_1328_MONOMER, MCCL_0900, MetaCyc_GI03_784_MONOMER, MetaCyc_GI03_785_MONOMER, MetaCyc_GI03_1943_MONOMER